Path2Models BMID000000141442: D-Alanine metabolism
Organism: Mycobacterium vanbaalenii (strain DSM 7251 / PYR-1)
2 reactions and 4 genes.
The model assigns no subsystems; reactions are grouped by the KEGG pathway of their KEGG reaction, so a group may be only a fragment of its pathway. Arrows are two-way because the pipeline did not curate directions.

1. D-alanine:D-alanine ligase (ADP-forming), EC 6.3.2.4
   H(+) + D-alanyl-D-alanine + ADP + phosphate ⇌ 2 D-alanine zwitterion + ATP  (intracellular)
   Genes: Mvan_2143 or MetaCyc_GIWR_2157_MONOMER
   KEGG R01150

2. alanine racemase, EC 5.1.1.1
   D-alanine zwitterion ⇌ L-alanine zwitterion  (intracellular)
   Genes: Mvan_1484 or MetaCyc_GIWR_1493_MONOMER
   KEGG R00401